# Cardiolipin Biosynthesis CL(16:0/20:4(5Z,8Z,11Z,14Z)/20:4(5Z,8Z,11Z,14Z)/20:5(5Z,8Z,11Z,14Z,17Z)) (SMP0207501)

Organism: Homo sapiens
Category: Metabolite Pathway / Metabolic

## Description
Cardiolipin (CL) is an important component of the inner mitochondrial membrane where it constitutes about 20% of the total lipid composition. It is essential for the optimal function of numerous enzymes that are involved in mitochondrial energy metabolism (Wikipedia). Cardiolipin biosynthesis occurs mainly in the mitochondria, but there also exists an alternative synthesis route for CDP-diacylglycerol that takes place in the endoplasmic reticulum. This second route may supplement this pathway. All membrane-localized enzymes are coloured dark green in the image. First, dihydroxyacetone phosphate (or glycerone phosphate) from glycolysis is used by the cytosolic enzyme glycerol-3-phosphate dehydrogenase [NAD(+)] to synthesize sn-glycerol 3-phosphate. Second, the mitochondrial outer membrane enzyme glycerol-3-phosphate acyltransferase esterifies an acyl-group to the sn-1 position of sn-glycerol 3-phosphate to form 1-acyl-sn-glycerol 3-phosphate (lysophosphatidic acid or LPA). Third, the enzyme 1-acyl-sn-glycerol-3-phosphate acyltransferase converts LPA into phosphatidic acid (PA or 1,2-diacyl-sn-glycerol 3-phosphate) by esterifying an acyl-group to the sn-2 position of the glycerol backbone. PA is then transferred to the inner mitochondrial membrane to continue cardiolipin synthesis. Fourth, magnesium-dependent phosphatidate cytidylyltransferase catalyzes the conversion of PA into CDP-diacylglycerol. Fifth, CDP-diacylglycerol--glycerol-3-phosphate 3-phosphatidyltransferase synthesizes phosphatidylglycerophosphate (PGP). Sixth, phosphatidylglycerophosphatase and protein-tyrosine phosphatase dephosphorylates PGP to form phosphatidylglycerol (PG). Last, cardiolipin synthase catalyzes the synthesis of cardiolipin by transferring a phosphatidyl group from a second CDP-diacylglycerol to PG. It requires a divalent metal cation cofactor.

## Proteins
Glycerol-3-phosphate dehydrogenase [NAD(+)], cytoplasmic (GPD1, P21695); 1-Acyl-sn-glycerol-3-phosphate acyltransferase epsilon (AGPAT5, Q9NUQ2); Phosphatidate cytidylyltransferase 2 (CDS2, O95674); CDP-diacylglycerol--glycerol-3-phosphate 3-phosphatidyltransferase, mitochondrial (PGS1, Q32NB8); Phosphatidylglycerophosphatase and protein-tyrosine phosphatase 1 (PTPMT1, Q8WUK0); Cardiolipin synthase (CRLS1, Q9UJA2); Glycerol-3-phosphate acyltransferase

## Genes in the diagram
GPAM

## Metabolites
Arachidonyl-CoA; CDP-DG(16:0/20:4(5Z,8Z,11Z,14Z)); CDP-DG(20:4(5Z,8Z,11Z,14Z)/20:5(5Z,8Z,11Z,14Z,17Z)); CL(16:0/20:4(5Z,8Z,11Z,14Z)/20:4(5Z,8Z,11Z,14Z)/20:5(5Z,8Z,11Z,14Z,17Z)); Coenzyme A; Cytidine monophosphate; Cytidine triphosphate; Dihydroxyacetone phosphate; Glycerol 3-phosphate; Hydrogen Ion; LysoPA(16:0/0:0); NAD; NADH; PA(16:0/20:4(5Z,8Z,11Z,14Z)); PG(16:0/16:0); PGP(16:0/20:4(5Z,8Z,11Z,14Z)); Phosphate; Pyrophosphate; Water

## Reactions among these elements
1. Dihydroxyacetone phosphate + NADH => Glycerol 3-phosphate + NAD; catalyst: Glycerol-3-phosphate dehydrogenase [NAD(+)], cytoplasmic (GPD1)
2. LysoPA(16:0/0:0) + Arachidonyl-CoA => PA(16:0/20:4(5Z,8Z,11Z,14Z)) + Coenzyme A; catalyst: 1-Acyl-sn-glycerol-3-phosphate acyltransferase epsilon (AGPAT5)
3. Cytidine triphosphate + PA(16:0/20:4(5Z,8Z,11Z,14Z)) => Pyrophosphate + CDP-DG(16:0/20:4(5Z,8Z,11Z,14Z)); catalyst: Phosphatidate cytidylyltransferase 2 (CDS2)
4. CDP-DG(16:0/20:4(5Z,8Z,11Z,14Z)) + Glycerol 3-phosphate => PGP(16:0/20:4(5Z,8Z,11Z,14Z)) + Cytidine monophosphate; catalyst: CDP-diacylglycerol--glycerol-3-phosphate 3-phosphatidyltransferase, mitochondrial (PGS1)

## References
PMID 16678169, PMID 21173190, PMID 22409430, PMID 16460752, PMID 24549054, PMID 7772607, PMID 14702039, PMID 17974005